One subsystem of Lactobacillus rennini DSM 20253 (Tjmoutinho/Lactobacillus), a genome-scale metabolic model of Loigolactobacillus rennini DSM 20253: 45 reactions and 32 genes.
The model file names no subsystems; reactions are grouped by the subsystem or pathway that their identifiers have in BiGG, VMH, KEGG or MetaCyc, so a group may be only a fragment of its pathway.

1. ATP phosphohydrolase (protein-secreting), EC 3.6.1.15, 3.6.1.3, 3.6.1.5
   H2O + ATP -> ADP + Phosphate + H+  (cytosol)
   Genes: 1423796_._3_._peg_._1670 or 1423796_._3_._peg_._486

2. inosine:phosphate alpha-D-ribosyltransferase, EC 2.4.2.1, 2.4.2.15
   Phosphate + Inosine <-> HYXN + Ribose 1-phosphate  (cytosol)
   Genes: 1423796_._3_._peg_._1706

3. IMP:diphosphate phospho-D-ribosyltransferase, EC 2.4.2.8
   PRPP + HYXN -> PPi + H+ + IMP  (cytosol)
   Genes: 1423796_._3_._peg_._2048

4. IMP:L-aspartate ligase (GDP-forming), EC 6.3.4.4
   GTP + L-Aspartate + IMP -> Phosphate + GDP + 2 H+ + Adenylosuccinate  (cytosol)
   Genes: 1423796_._3_._peg_._259

5. N6-(1,2-dicarboxyethyl)AMP AMP-lyase (fumarate-forming), EC 4.3.2.2
   Adenylosuccinate <-> AMP + Fumarate  (cytosol)
   Genes: 1423796_._3_._peg_._380 or 1423796_._3_._peg_._380

6. 1-(5'-Phosphoribosyl)-5-amino-4-(N-succinocarboxamide)-imidazole AMP-lyase, EC 4.3.2.2
   SAICAR <-> H+ + Fumarate + AICAR  (cytosol)
   Genes: 1423796_._3_._peg_._380 or 1423796_._3_._peg_._380

7. IMP:NAD+ oxidoreductase, EC 1.1.1.205
   H2O + NAD + IMP <-> NADH + H+ + XMP  (cytosol)
   Genes: 1423796_._3_._peg_._406

8. Xanthosine-5'-phosphate:L-glutamine amido-ligase (AMP-forming), EC 6.3.5.2
   H2O + ATP + L-Glutamine + XMP -> PPi + AMP + L-Glutamate + 3 H+ + GMP  (cytosol)

9. inosine-5'-phosphate:NADP+ oxidoreductase (aminating), EC 1.6.6.8, 1.7.1.7
   NADPH + 2 H+ + GMP -> NADP + NH3 + IMP  (cytosol)
   Genes: 1423796_._3_._peg_._2306

10. ATP:GMP phosphotransferase, EC 2.7.4.8
   ATP + H+ + GMP <-> ADP + GDP  (cytosol)
   Genes: 1423796_._3_._peg_._63 or 1423796_._3_._peg_._63

11. Xanthosine-5'-phosphate:ammonia ligase (AMP-forming), EC 6.3.4.1, 6.3.5.2
   ATP + NH3 + XMP -> PPi + AMP + 3 H+ + GMP  (cytosol)

12. hypoxanthine:NAD+ oxidoreductase, EC 1.17.1.4
   H2O + NAD + HYXN <-> NADH + H+ + XAN  (cytosol)
   Genes: 1423796_._3_._peg_._1433 or 1423796_._3_._peg_._1433

13. xanthine:NAD+ oxidoreductase, EC 1.1.1.204, 1.17.1.4
   H2O + NAD + XAN -> NADH + H+ + Urate  (cytosol)
   Genes: 1423796_._3_._peg_._1433 and 1423796_._3_._peg_._1433

14. urate-3-ribonucleoside:phosphate D-ribosyltransferase, EC 2.4.2.16
   Phosphate + Urate-3-ribonucleoside <-> Urate + Ribose 1-phosphate  (cytosol)
   Genes: 1423796_._3_._peg_._174

15. guanosine:phosphate alpha-D-ribosyltransferase, EC 2.4.2.1, 2.4.2.15
   Phosphate + Guanosine <-> Guanine + Ribose 1-phosphate  (cytosol)
   Genes: 1423796_._3_._peg_._1706

16. GMP:diphosphate 5-phospho-alpha-D-ribosyltransferase, EC 2.4.2.22, 2.4.2.7, 2.4.2.8
   PRPP + Guanine -> PPi + H+ + GMP  (cytosol)
   Genes: 1423796_._3_._peg_._2048

17. Deoxyguanosine:orthophosphate ribosyltransferase, EC 2.4.2.1, 2.4.2.4
   Phosphate + Deoxyguanosine <-> Guanine + deoxyribose-1-phosphate  (cytosol)
   Genes: 1423796_._3_._peg_._1706

18. Guanine aminohydrolase, EC 3.5.4.3
   H2O + H+ + Guanine -> NH3 + XAN  (cytosol)
   Genes: 1423796_._3_._peg_._1697

19. Xanthosine ribohydrolase, EC 3.2.2.1, 3.2.2.8
   H2O + Xanthosine <-> D-Ribose + XAN  (cytosol)
   Genes: 1423796_._3_._peg_._1349 or 1423796_._3_._peg_._150

20. Adenosine ribohydrolase, EC 3.2.2.1, 3.2.2.7, 3.2.2.8
   H2O + Adenosine <-> D-Ribose + Adenine  (cytosol)
   Genes: 1423796_._3_._peg_._1349 or 1423796_._3_._peg_._150

21. Inosine ribohydrolase, EC 3.2.2.1, 3.2.2.2, 3.2.2.8
   H2O + Inosine <-> D-Ribose + HYXN  (cytosol)
   Genes: 1423796_._3_._peg_._1349 or 1423796_._3_._peg_._150

22. Guanosine ribohydrolase, EC 3.2.2.1, 3.2.2.8
   H2O + Guanosine <-> D-Ribose + Guanine  (cytosol)
   Genes: 1423796_._3_._peg_._1349 or 1423796_._3_._peg_._150

23. Deoxyinosine:orthophosphate ribosyltransferase, EC 2.4.2.1, 2.4.2.4
   Phosphate + Deoxyinosine <-> HYXN + deoxyribose-1-phosphate  (cytosol)
   Genes: 1423796_._3_._peg_._1706

24. Deoxyadenosine:orthophosphate ribosyltransferase, EC 2.4.2.1
   Phosphate + Deoxyadenosine <-> Adenine + deoxyribose-1-phosphate  (cytosol)
   Genes: 1423796_._3_._peg_._1706

25. AMP:diphosphate phospho-D-ribosyltransferase, EC 2.4.2.7, 2.4.2.8
   PRPP + Adenine -> PPi + AMP + H+  (cytosol)
   Genes: 1423796_._3_._peg_._1156

26. Adenosine:phosphate alpha-D-ribosyltransferase, EC 2.4.2.1
   Phosphate + Adenosine <-> Adenine + Ribose 1-phosphate  (cytosol)
   Genes: 1423796_._3_._peg_._1706

27. Xanthosine:orthophosphate ribosyltransferase, EC 2.4.2.-, 2.4.2.1
   Phosphate + Xanthosine <-> XAN + Ribose 1-phosphate  (cytosol)
   Genes: 1423796_._3_._peg_._1706

28. XMP:pyrophosphate phosphoribosyltransferase, EC 2.4.2.22, 2.4.2.8
   PRPP + XAN -> PPi + H+ + XMP  (cytosol)
   Genes: 1423796_._3_._peg_._2048 or 1423796_._3_._peg_._382

29. guanosine-3',5'-bis(diphosphate) 3'-diphosphohydrolase, EC 3.1.7.2
   H2O + Guanosine 3',5'-bis(diphosphate) -> PPi + GDP  (cytosol)
   Genes: 1423796_._3_._peg_._1376

30. ATP:AMP phosphotransferase, EC 2.7.4.3
   ATP + AMP + H+ <-> 2 ADP  (cytosol)
   Genes: 1423796_._3_._peg_._1262

31. 2'-Deoxyguanosine 5'-triphosphate:oxydized-thioredoxin 2'-oxidoreductase, EC 1.17.4.2
   GTP + trdrd -> H2O + dGTP + trdox  (cytosol)
   Genes: 1423796_._3_._peg_._1923

32. ATP:deoxyguanosine 5'-phosphotransferase, EC 2.7.1.113
   ATP + Deoxyguanosine <-> ADP + H+ + dGMP  (cytosol)
   Genes: ((1423796_._3_._peg_._106 or 1423796_._3_._peg_._2069) and (1423796_._3_._peg_._106 or 1423796_._3_._peg_._2069)) or (1423796_._3_._peg_._106 or 1423796_._3_._peg_._2069)

33. ATP:(d)GMP phosphotransferase, EC 2.7.4.12, 2.7.4.8
   ATP + H+ + dGMP <-> ADP + dGDP  (cytosol)
   Genes: 1423796_._3_._peg_._63 or 1423796_._3_._peg_._63

34. Ureidoglycine aminohydrolase, EC 3.5.3.-, 3.5.3.26
   H2O + Ureidoglycine <-> NH3 + Ureidoglycolate  (cytosol)
   Genes: 1423796_._3_._peg_._1112 or 1423796_._3_._peg_._1114

35. ATP:deoxyadenosine 5'-phosphotransferase, EC 2.7.1.76
   ATP + Deoxyadenosine <-> ADP + H+ + dAMP  (cytosol)
   Genes: (1423796_._3_._peg_._106 or 1423796_._3_._peg_._2069) and (1423796_._3_._peg_._106 or 1423796_._3_._peg_._2069)

36. ATP:dAMP phosphotransferase, EC 2.7.4.11, 2.7.4.3
   ATP + H+ + dAMP <-> ADP + dADP  (cytosol)
   Genes: 1423796_._3_._peg_._1262

37. 2'-Deoxyadenosine 5'-diphosphate:oxidized-thioredoxin 2'-oxidoreductase, EC 1.17.4.1
   ADP + trdrd -> H2O + dADP + trdox  (cytosol)
   Genes: 1423796_._3_._peg_._1960 and 1423796_._3_._peg_._2238 and 1423796_._3_._peg_._2239

38. ATP:GTP 3'-diphosphotransferase, EC 2.7.6.5
   ATP + GTP <-> AMP + 2 H+ + Guanosine 5'-triphosphate,3'-diphosphate  (cytosol)
   Genes: 1423796_._3_._peg_._1376 or 1423796_._3_._peg_._2315

39. ATP:adenosine 5'-phosphotransferase, EC 2.7.1.20, 2.7.1.74
   ATP + Adenosine <-> ADP + AMP + H+  (cytosol)
   Genes: 1423796_._3_._peg_._704

40. 2'-Deoxyguanosine 5'-diphosphate:oxidized-thioredoxin 2'-oxidoreductase, EC 1.17.4.1
   GDP + trdrd -> H2O + dGDP + trdox  (cytosol)
   Genes: 1423796_._3_._peg_._1960 and 1423796_._3_._peg_._2238 and 1423796_._3_._peg_._2239

41. ATP:carbamate phosphotransferase, EC 2.7.2.2
   ATP + CO2 + NH3 <-> ADP + 2 H+ + Carbamoylphosphate  (cytosol)
   Genes: 1423796_._3_._peg_._1113 or 1423796_._3_._peg_._1438 or 1423796_._3_._peg_._579

42. 5-Hydroxyisourate amidohydrolase, EC 3.5.2.17
   H2O + 5-Hydroxyisourate -> H+ + 5-Hydroxy-2-oxo-4-ureido-2,5-dihydro-1H-imidazole-5-carboxylate  (cytosol)
   Genes: 1423796_._3_._peg_._1506

43. rxn04457
   5-Hydroxy-2-oxo-4-ureido-2,5-dihydro-1H-imidazole-5-carboxylate -> CO2 + (R)-Allantoin  (cytosol)

44. 2'-Deoxyadenosine 5'-triphosphate:oxydized-thioredoxin 2'-oxidoreductase, EC 1.17.4.2
   ATP + trdrd -> H2O + dATP + trdox  (cytosol)
   Genes: 1423796_._3_._peg_._1923

45. rxn03323, EC 3.5.3.-
   H2O + 2 H+ + 5-Ureido-4-imidazole carboxylate <-> CO2 + NH3 + 5-Amino-4-imidazole carboxylate  (cytosol)
   Genes: 1423796_._3_._peg_._1112 or 1423796_._3_._peg_._1114

Subsystem: Purine metabolism